A KEGG organism pathway
Organism: Helicobacter pylori BM012A (Prokaryotes > Bacteria > Campylobacterota > Helicobacter)
Genes are placed on KEGG's reference pathway by orthology. The organism may not use every step.

Reactions:
Phosphatidylcholine => (9Z,12Z,15Z)-Octadecatrienoic acid. Phosphatidylcholine + H2O <=> 1-Acyl-sn-glycero-3-phosphocholine + (9Z,12Z,15Z)-Octadecatrienoic acid (R07859, EC 3.1.1.4). Catalysed by phospholipase A1/A2: U063_0807.
Phosphatidylcholine => (9Z,12Z,15Z)-Octadecatrienoic acid. Phosphatidylcholine + H2O <=> 2-Acyl-sn-glycero-3-phosphocholine + (9Z,12Z,15Z)-Octadecatrienoic acid (R07860, EC 3.1.1.32). Catalysed by phospholipase A1/A2: U063_0807.

Name of this pathway: alpha-Linolenic acid metabolism - Helicobacter pylori BM012A
KEGG pathway heb00592
Class: Metabolism > Lipid metabolism
